Cecum.out.p_ctg.gfa.seq.fa.len.circular.fa.045 (ParkinsonLab/ChickenGIT_modeling): L-threonine degradation III (to methylglyoxal)
Organism: an organism or community that the file does not name
5 reactions and 3 genes.

1. L-Threonine:NAD+ oxidoreductase (rxn01068_c0), EC 1.1.1.103
   NAD + L-Threonine => H+ + NADH + L-2-Amino-acetoacetate  (cytosol)
   Genes: Cecum_out_p_ctg_gfa_seq_fa_len_circular__1161995_1160847 or Cecum_out_p_ctg_gfa_seq_fa_len_circular__1209073_1206518

2. Tyramine:oxygen oxidoreductase(deaminating)(flavin-containing) (rxn01715_c0), EC 1.4.3.4, 1.4.3.9
   H2O + O2 + Tyramine => NH3 + H2O2 + 4-Hydroxyphenylacetaldehyde  (cytosol)
   Genes: Cecum_out_p_ctg_gfa_seq_fa_len_circular__456793_457863

3. Aminoacetone:oxygen oxidoreductase(deaminating)(flavin-containing) (rxn01833_c0), EC 1.4.3.4, 1.4.3.9
   H2O + O2 + Aminoacetone => NH3 + 2-Oxopropanal + H2O2  (cytosol)
   Genes: Cecum_out_p_ctg_gfa_seq_fa_len_circular__456793_457863

4. Phenethylamine:oxygen oxidoreductase (deaminating) (rxn01903_c0), EC 1.4.3.4, 1.4.3.9
   H2O + O2 + Phenethylamine => NH3 + H2O2 + alpha-Tolualdehyde  (cytosol)
   Genes: Cecum_out_p_ctg_gfa_seq_fa_len_circular__456793_457863

5. 4-(2-Aminoethyl)-1,2-benzenediol:oxygen oxidoreductase(deaminating)(flavin-containing) (rxn02993_c0), EC 1.4.3.4, 1.4.3.9
   H2O + O2 + Dopamine => NH3 + H2O2 + Protocatechuatealdehyde  (cytosol)
   Genes: Cecum_out_p_ctg_gfa_seq_fa_len_circular__456793_457863

Genes: Cecum_out_p_ctg_gfa_seq_fa_len_circular__1161995_1160847, Cecum_out_p_ctg_gfa_seq_fa_len_circular__1209073_1206518, Cecum_out_p_ctg_gfa_seq_fa_len_circular__456793_457863